# Metabolic pathways - Mesorhizobium ciceri CC1192 (part 5 of 10)
KEGG pathway mcic01100
Organism: Mesorhizobium ciceri CC1192 (Prokaryotes > Bacteria > Alphaproteobacteria > Mesorhizobium)
Genes are placed on KEGG's reference pathway by orthology. The organism may not use every step.

Pimeloyl-ACP biosynthesis, BioC-BioH pathway, malonyl-ACP => pimeloyl-ACP (module M00572, partly present):
(8) 3-Hydroxypimeloyl-[acp] methyl ester <=> Enoylpimeloyl-[acp] methyl ester. 3-Hydroxypimeloyl-[acp] methyl ester <=> Enoylpimeloyl-[acp] methyl ester + H2O (R10121, EC 4.2.1.59). Catalysed by 3-hydroxyacyl-[acyl-carrier-protein] dehydratase: A4R28_07160.
(9) Enoylpimeloyl-[acp] methyl ester <=> Pimeloyl-[acyl-carrier protein] methyl ester. Enoylpimeloyl-[acp] methyl ester + NADPH + H+ <=> Pimeloyl-[acyl-carrier protein] methyl ester + NADP+ (R10122, EC 1.3.1.10). Catalysed by enoyl-[acyl-carrier protein] reductase I: A4R28_01830, A4R28_28330.
(10) Pimeloyl-[acyl-carrier protein] methyl ester <=> Pimeloyl-[acyl-carrier protein]. Reaction R09725. No gene is listed for this step.

Leucine degradation, leucine => acetoacetate + acetyl-CoA (module M00036, partly present):
(1) L-Leucine <=> 4-Methyl-2-oxopentanoate. L-Leucine + 2-Oxoglutarate <=> 4-Methyl-2-oxopentanoate + L-Glutamate (R01090, EC 2.6.1.42). Catalysed by branched-chain amino acid aminotransferase: A4R28_02535, A4R28_15785.
(2) 4-Methyl-2-oxopentanoate + Enzyme N6-(lipoyl)lysine => [Dihydrolipoyllysine-residue (2-methylpropanoyl)transferase] S-(3-methylbutanoyl)dihydrolipoyllysine. 4-Methyl-2-oxopentanoate + Thiamin diphosphate <=> 3-Methyl-1-hydroxybutyl-ThPP + CO2 (R07601, EC 1.2.4.4). Catalysed by 2-oxoisovalerate dehydrogenase E1 component subunit alpha: A4R28_24000; 2-oxoisovalerate dehydrogenase E1 component subunit beta: A4R28_23995; 2-oxoisovalerate dehydrogenase E1 component: A4R28_27085. Then: 3-Methyl-1-hydroxybutyl-ThPP + Enzyme N6-(lipoyl)lysine <=> [Dihydrolipoyllysine-residue (2-methylpropanoyl)transferase] S-(3-methylbutanoyl)dihydrolipoyllysine + Thiamin diphosphate (R07602, EC 1.2.4.4). Catalysed by 2-oxoisovalerate dehydrogenase E1 component subunit alpha: A4R28_24000; 2-oxoisovalerate dehydrogenase E1 component subunit beta: A4R28_23995; 2-oxoisovalerate dehydrogenase E1 component: A4R28_27085.
(3) [Dihydrolipoyllysine-residue (2-methylpropanoyl)transferase] S-(3-methylbutanoyl)dihydrolipoyllysine <=> 3-Methylbutanoyl-CoA + Enzyme N6-(dihydrolipoyl)lysine. 3-Methylbutanoyl-CoA + Enzyme N6-(dihydrolipoyl)lysine <=> CoA + [Dihydrolipoyllysine-residue (2-methylpropanoyl)transferase] S-(3-methylbutanoyl)dihydrolipoyllysine (R04097, EC 2.3.1.168). Catalysed by 2-oxoisovalerate dehydrogenase E2 component (dihydrolipoyl transacylase): A4R28_23990.
(4) Enzyme N6-(dihydrolipoyl)lysine <=> Enzyme N6-(lipoyl)lysine. Reaction R07618 (A4R28_08110, A4R28_23435, A4R28_23985), as in step 6 of module M00009.
(5) From the product of step 3: 3-Methylbutanoyl-CoA <=> 3-Methylcrotonyl-CoA. 3-Methylbutanoyl-CoA + FAD <=> 3-Methylcrotonyl-CoA + FADH2 (R04095, EC 1.3.8.4, 1.3.8.7). Catalysed by acyl-CoA dehydrogenase: A4R28_17530, A4R28_26240, A4R28_27845; isovaleryl-CoA dehydrogenase: A4R28_02845.
(6) 3-Methylcrotonyl-CoA <=> 3-Methylglutaconyl-CoA. ATP + 3-Methylcrotonyl-CoA + HCO3- <=> ADP + Orthophosphate + 3-Methylglutaconyl-CoA (R04138, EC 6.4.1.4). Catalysed by 3-methylcrotonyl-CoA carboxylase alpha subunit: A4R28_02820; 3-methylcrotonyl-CoA carboxylase beta subunit: A4R28_02840.
(7) 3-Methylglutaconyl-CoA <=> (S)-3-Hydroxy-3-methylglutaryl-CoA. Reaction R02085. No gene is listed for this step.
(8) (S)-3-Hydroxy-3-methylglutaryl-CoA <=> Acetoacetate. Reaction R01360. No gene is listed for this step.

C5 isoprenoid biosynthesis, non-mevalonate pathway (module M00096, partly present):
(1) D-Glyceraldehyde 3-phosphate + Pyruvate <=> 1-Deoxy-D-xylulose 5-phosphate. Pyruvate + D-Glyceraldehyde 3-phosphate <=> 1-Deoxy-D-xylulose 5-phosphate + CO2 (R05636, EC 2.2.1.7). Catalysed by 1-deoxy-D-xylulose-5-phosphate synthase: A4R28_01900.
(2) 1-Deoxy-D-xylulose 5-phosphate <=> 2-C-Methyl-D-erythritol 4-phosphate. Reaction R05688. No gene is listed for this step.
(3) 2-C-Methyl-D-erythritol 4-phosphate <=> 4-(Cytidine 5'-diphospho)-2-C-methyl-D-erythritol. 2-C-Methyl-D-erythritol 4-phosphate + CTP <=> 4-(Cytidine 5'-diphospho)-2-C-methyl-D-erythritol + Diphosphate (R05633, EC 2.7.7.60). Catalysed by 2-C-methyl-D-erythritol 4-phosphate cytidylyltransferase / 2-C-methyl-D-erythritol 2,4-cyclodiphosphate synthase: ispDF (A4R28_08080).
(4) 4-(Cytidine 5'-diphospho)-2-C-methyl-D-erythritol <=> 2-Phospho-4-(cytidine 5'-diphospho)-2-C-methyl-D-erythritol. 4-(Cytidine 5'-diphospho)-2-C-methyl-D-erythritol + ATP <=> 2-Phospho-4-(cytidine 5'-diphospho)-2-C-methyl-D-erythritol + ADP (R05634, EC 2.7.1.148). Catalysed by 4-diphosphocytidyl-2-C-methyl-D-erythritol kinase: A4R28_01680.
(5) 2-Phospho-4-(cytidine 5'-diphospho)-2-C-methyl-D-erythritol <=> 2-C-Methyl-D-erythritol 2,4-cyclodiphosphate. 2-Phospho-4-(cytidine 5'-diphospho)-2-C-methyl-D-erythritol <=> 2-C-Methyl-D-erythritol 2,4-cyclodiphosphate + CMP (R05637, EC 4.6.1.12). Catalysed by 2-C-methyl-D-erythritol 4-phosphate cytidylyltransferase / 2-C-methyl-D-erythritol 2,4-cyclodiphosphate synthase: ispDF.
(6) 2-C-Methyl-D-erythritol 2,4-cyclodiphosphate <=> 1-Hydroxy-2-methyl-2-butenyl 4-diphosphate. 2-C-Methyl-D-erythritol 2,4-cyclodiphosphate + 2 Reduced ferredoxin <=> 1-Hydroxy-2-methyl-2-butenyl 4-diphosphate + H2O + 2 Oxidized ferredoxin (R08689, EC 1.17.7.1). Catalysed by (E)-4-hydroxy-3-methylbut-2-enyl-diphosphate synthase: ispG (A4R28_19855). Alternatively: 1-Hydroxy-2-methyl-2-butenyl 4-diphosphate + H2O + Oxidized flavodoxin <=> 2-C-Methyl-D-erythritol 2,4-cyclodiphosphate + Reduced flavodoxin (R10859, EC 1.17.7.3). Catalysed by (E)-4-hydroxy-3-methylbut-2-enyl-diphosphate synthase: ispG.
(7) 1-Hydroxy-2-methyl-2-butenyl 4-diphosphate <=> Isopentenyl diphosphate. 1-Hydroxy-2-methyl-2-butenyl 4-diphosphate + 2 Reduced ferredoxin + 2 H+ <=> Isopentenyl diphosphate + 2 Oxidized ferredoxin + H2O (R05884, EC 1.17.7.4). Catalysed by 4-hydroxy-3-methylbut-2-en-1-yl diphosphate reductase: A4R28_01990.
(8) Isopentenyl diphosphate <=> Dimethylallyl diphosphate. Reaction R01123. No gene is listed for this step.

De novo pyrimidine biosynthesis, glutamine (+ PRPP) => UMP (module M00051, partly present):
(1) L-Glutamine <=> Carbamoyl phosphate. 2 ATP + L-Glutamine + HCO3- + H2O <=> 2 ADP + Orthophosphate + L-Glutamate + Carbamoyl phosphate (R00575, EC 6.3.5.5). Catalysed by carbamoyl-phosphate synthase large subunit: A4R28_15295; carbamoyl-phosphate synthase small subunit: A4R28_15215.
(2) Carbamoyl phosphate <=> N-Carbamoyl-L-aspartate. Carbamoyl phosphate + L-Aspartate <=> Orthophosphate + N-Carbamoyl-L-aspartate (R01397, EC 2.1.3.2). Catalysed by aspartate carbamoyltransferase catalytic subunit: pyrB (A4R28_06955).
(3) N-Carbamoyl-L-aspartate <=> (S)-Dihydroorotate. (S)-Dihydroorotate + H2O <=> N-Carbamoyl-L-aspartate (R01993, EC 3.5.2.3). Catalysed by dihydroorotase: A4R28_03055, A4R28_06950, A4R28_23940.
(4) (S)-Dihydroorotate <=> Orotate. (S)-Dihydroorotate + Quinone <=> Orotate + Hydroquinone (R01868, EC 1.3.5.2). Catalysed by dihydroorotate dehydrogenase: A4R28_28785.
(5) Orotate + 5-Phospho-alpha-D-ribose 1-diphosphate <=> Orotidine 5'-phosphate. Orotidine 5'-phosphate + Diphosphate <=> Orotate + 5-Phospho-alpha-D-ribose 1-diphosphate (R01870, EC 2.4.2.10). Catalysed by orotate phosphoribosyltransferase: A4R28_02945.
(6) Orotidine 5'-phosphate <=> UMP. Orotidine 5'-phosphate <=> UMP + CO2 (R00965, EC 4.1.1.23). Catalysed by orotidine-5'-phosphate decarboxylase: A4R28_24780.

Pyrimidine deoxyribonucleotide biosynthesis, UDP => dTTP (module M00938, partly present):
(1) UDP <=> dUDP. Reaction R02018 (A4R28_05820), as in step 7 of module M00053.
(2) dUDP <=> dUTP. Reaction R02331 (ndk), as in step 8 of module M00053.
(3) dUTP <=> dUMP. dUTP + H2O <=> dUMP + Diphosphate (R02100, EC 3.6.1.23). Catalysed by dUTP diphosphatase: A4R28_27520.
(4) dUMP <=> dTMP. dUMP + 5,10-Methylenetetrahydrofolate <=> Dihydrofolate + dTMP (R02101, EC 2.1.1.45). Catalysed by thymidylate synthase: A4R28_10695.
(5) dTMP <=> dTDP. ATP + dTMP <=> ADP + dTDP (R02094, EC 2.7.4.9). Catalysed by dTMP kinase: A4R28_07670.
(6) dTDP <=> dTTP. ATP + dTDP <=> ADP + dTTP (R02093, EC 2.7.4.6). Catalysed by nucleoside-diphosphate kinase: ndk.

NAD biosynthesis, tryptophan => quinolinate => NAD (module M00912, partly present):
(1) L-Tryptophan <=> L-Formylkynurenine. L-Tryptophan + Oxygen <=> L-Formylkynurenine (R00678, EC 1.13.11.11). Catalysed by tryptophan 2,3-dioxygenase: A4R28_07205.
(2) L-Formylkynurenine <=> L-Kynurenine. L-Formylkynurenine + H2O <=> Formate + L-Kynurenine (R01959, EC 3.5.1.9). Catalysed by arylformamidase: A4R28_00175, A4R28_07215.
(3) L-Kynurenine <=> 3-Hydroxy-L-kynurenine. Reaction R01960. No gene is listed for this step.
(4) 3-Hydroxy-L-kynurenine <=> 3-Hydroxyanthranilate. 3-Hydroxy-L-kynurenine + H2O <=> 3-Hydroxyanthranilate + L-Alanine (R02668, EC 3.7.1.3). Catalysed by kynureninase: A4R28_07200.
(5) 3-Hydroxyanthranilate <=> 2-Amino-3-carboxymuconate semialdehyde. Reaction R02665. No gene is listed for this step.
(6) 2-Amino-3-carboxymuconate semialdehyde <=> Quinolinate. Quinolinate + H2O <=> 2-Amino-3-carboxymuconate semialdehyde (R04293). Non-enzymatic.
(7) Quinolinate <=> Nicotinate D-ribonucleotide. Reaction R03348 (A4R28_20965), as in step 3 of module M00115.
(8) Nicotinate D-ribonucleotide <=> Deamino-NAD+. Reaction R03005 (A4R28_20610), as in step 4 of module M00115.
(9) Deamino-NAD+ <=> NAD+. Reaction R00189 (nadE, A4R28_06445), as in step 5 of module M00115.

Tyrosine degradation, tyrosine => homogentisate (module M00044, partly present):
(1) L-Tyrosine <=> 3-(4-Hydroxyphenyl)pyruvate. L-Tyrosine + 2-Oxoglutarate <=> 3-(4-Hydroxyphenyl)pyruvate + L-Glutamate (R00734, EC 2.6.1.1, 2.6.1.9). Catalysed by aspartate aminotransferase: A4R28_14755, A4R28_15425, A4R28_17145; aspartate aminotransferase: A4R28_08030; histidinol-phosphate aminotransferase: A4R28_02865, A4R28_14305, A4R28_14635, A4R28_19030, A4R28_21975, A4R28_32015.
(2) 3-(4-Hydroxyphenyl)pyruvate <=> Homogentisate. 3-(4-Hydroxyphenyl)pyruvate + Oxygen <=> Homogentisate + CO2 (R02521, EC 1.13.11.27). Catalysed by 4-hydroxyphenylpyruvate dioxygenase: A4R28_04350.
(3) Homogentisate <=> 4-Maleylacetoacetate. Homogentisate + Oxygen <=> 4-Maleylacetoacetate (R02519, EC 1.13.11.5). Catalysed by homogentisate 1,2-dioxygenase: A4R28_04320.
(4) 4-Maleylacetoacetate <=> 4-Fumarylacetoacetate (R03181, EC 5.2.1.2). Catalysed by maleylacetoacetate isomerase: A4R28_09465.
(5) 4-Fumarylacetoacetate <=> Acetoacetate + Fumarate. Acetoacetate + Fumarate <=> 4-Fumarylacetoacetate + H2O (R01364, EC 3.7.1.2). Catalysed by fumarylacetoacetate (FAA) hydrolase: A4R28_04330.

Ubiquinone biosynthesis, prokaryotes, chorismate (+ polyprenyl-PP) => ubiquinol (module M00117, partly present):
(1) Chorismate <=> 4-Hydroxybenzoate. Reaction R01302. No gene is listed for this step.
(2) 4-Hydroxybenzoate + all-trans-Polyprenyl diphosphate <=> 4-Hydroxy-3-polyprenylbenzoate. all-trans-Polyprenyl diphosphate + 4-Hydroxybenzoate <=> 4-Hydroxy-3-polyprenylbenzoate + Diphosphate (R05000, EC 2.5.1.39). Catalysed by 4-hydroxybenzoate polyprenyltransferase: ubiA (A4R28_01775).
(3) 4-Hydroxy-3-polyprenylbenzoate <=> 2-Polyprenylphenol. Reaction R04985. No gene is listed for this step.
(4) 2-Polyprenylphenol <=> 2-Polyprenyl-6-hydroxyphenol. Reaction R08768. No gene is listed for this step.
(5) 2-Polyprenyl-6-hydroxyphenol <=> 2-Polyprenyl-6-methoxyphenol. 2-Polyprenyl-6-hydroxyphenol + S-Adenosyl-L-methionine <=> 2-Polyprenyl-6-methoxyphenol + S-Adenosyl-L-homocysteine (R08769, EC 2.1.1.222). Catalysed by 2-polyprenyl-6-hydroxyphenyl methylase / 3-demethylubiquinone-9 3-methyltransferase: A4R28_18670.
(6) 2-Polyprenyl-6-methoxyphenol <=> 2-Methoxy-6-all-trans-polyprenyl-1,4-benzoquinol. 2-Polyprenyl-6-methoxyphenol + Oxygen <=> 2-Methoxy-6-all-trans-polyprenyl-1,4-benzoquinol + H2O (R12658, EC 1.14.13.-). Catalysed by 2-octaprenyl-6-methoxyphenol hydroxylase: A4R28_07565, A4R28_23280.
(7) 2-Methoxy-6-all-trans-polyprenyl-1,4-benzoquinol <=> 5-Methoxy-2-methyl-3-(all-trans-polyprenyl)benzene-1,4-diol. S-Adenosyl-L-methionine + 2-Methoxy-6-all-trans-polyprenyl-1,4-benzoquinol <=> S-Adenosyl-L-homocysteine + 5-Methoxy-2-methyl-3-(all-trans-polyprenyl)benzene-1,4-diol (R09737, EC 2.1.1.201). Catalysed by demethylmenaquinone methyltransferase / 2-methoxy-6-polyprenyl-1,4-benzoquinol methylase: A4R28_17765.
(8) 5-Methoxy-2-methyl-3-(all-trans-polyprenyl)benzene-1,4-diol <=> 3-Demethylubiquinol. Reaction R12067. No gene is listed for this step.
(9) 3-Demethylubiquinol <=> Ubiquinol. S-Adenosyl-L-methionine + 3-Demethylubiquinol <=> S-Adenosyl-L-homocysteine + Ubiquinol (R12657, EC 2.1.1.64). Catalysed by 2-polyprenyl-6-hydroxyphenyl methylase / 3-demethylubiquinone-9 3-methyltransferase: A4R28_18670.

Pyridoxal phosphate biosynthesis, erythrose-4P => pyridoxal-P (module M00124, partly present):
(1) D-Erythrose 4-phosphate <=> 4-Phospho-D-erythronate. Reaction R01825. No gene is listed for this step.
(2) 4-Phospho-D-erythronate <=> 2-Oxo-3-hydroxy-4-phosphobutanoate. Reaction R04210. No gene is listed for this step.
(3) 2-Oxo-3-hydroxy-4-phosphobutanoate <=> O-Phospho-4-hydroxy-L-threonine. O-Phospho-4-hydroxy-L-threonine + 2-Oxoglutarate <=> 2-Oxo-3-hydroxy-4-phosphobutanoate + L-Glutamate (R05085, EC 2.6.1.52). Catalysed by phosphoserine aminotransferase: A4R28_20155.
(4) O-Phospho-4-hydroxy-L-threonine <=> 2-Amino-3-oxo-4-phosphonooxybutyrate. O-Phospho-4-hydroxy-L-threonine + NAD+ <=> 2-Amino-3-oxo-4-phosphonooxybutyrate + NADH + H+ (R05681, EC 1.1.1.262). Catalysed by 4-hydroxythreonine-4-phosphate dehydrogenase: A4R28_03350, A4R28_30775.
(5) 2-Amino-3-oxo-4-phosphonooxybutyrate <=> 3-Amino-2-oxopropyl phosphate. 2-Amino-3-oxo-4-phosphonooxybutyrate <=> 3-Amino-2-oxopropyl phosphate + CO2 (R07406, EC 1.1.1.262). Catalysed by 4-hydroxythreonine-4-phosphate dehydrogenase: A4R28_03350, A4R28_30775.
(6) 3-Amino-2-oxopropyl phosphate <=> Pyridoxine phosphate. 3-Amino-2-oxopropyl phosphate + 1-Deoxy-D-xylulose 5-phosphate <=> Pyridoxine phosphate + Orthophosphate + 2 H2O (R05838, EC 2.6.99.2). Catalysed by pyridoxine 5-phosphate synthase: A4R28_10505.
(7) Pyridoxine phosphate <=> Pyridoxal phosphate. Pyridoxine phosphate + Oxygen <=> Hydrogen peroxide + Pyridoxal phosphate (R00278, EC 1.4.3.5). Catalysed by pyridoxamine 5'-phosphate oxidase: A4R28_01815.

Thiamine biosynthesis, prokaryotes, AIR (+ DXP/glycine) => TMP/TPP (module M00895, partly present):
(1) Sulfur-carrier protein <=> Adenylyl-[sulfur-carrier protein]. Reaction R07459. No gene is listed for this step.
(2) Adenylyl-[sulfur-carrier protein] <=> Thiocarboxy-[sulfur-carrier protein]. Reaction R07461. No gene is listed for this step.
(3) New starting compound: Glycine <=> Iminoglycine. Glycine + Oxygen <=> Iminoglycine + Hydrogen peroxide (R07463, EC 1.4.3.19). Catalysed by glycine oxidase: A4R28_22285.
(4) 1-Deoxy-D-xylulose 5-phosphate + Iminoglycine + Thiocarboxy-[sulfur-carrier protein] <=> 2-[(2R,5Z)-2-Carboxy-4-methylthiazol-5(2H)-ylidene]ethyl phosphate. 1-Deoxy-D-xylulose 5-phosphate + Iminoglycine + Thiocarboxy-[sulfur-carrier protein] <=> 2-[(2R,5Z)-2-Carboxy-4-methylthiazol-5(2H)-ylidene]ethyl phosphate + Sulfur-carrier protein + 2 H2O (R10247, EC 2.8.1.10). Catalysed by thiazole synthase: A4R28_22295.
(5) 2-[(2R,5Z)-2-Carboxy-4-methylthiazol-5(2H)-ylidene]ethyl phosphate <=> 2-(2-Carboxy-4-methylthiazol-5-yl)ethyl phosphate. Reaction R09977. No gene is listed for this step.
(6) New starting compound: Aminoimidazole ribotide <=> 4-Amino-2-methyl-5-(phosphooxymethyl)pyrimidine. Aminoimidazole ribotide + S-Adenosyl-L-methionine <=> 4-Amino-2-methyl-5-(phosphooxymethyl)pyrimidine + 5'-Deoxyadenosine + L-Methionine + Formate + CO (R03472, EC 4.1.99.17). Catalysed by phosphomethylpyrimidine synthase: A4R28_22280.
(7) 4-Amino-2-methyl-5-(phosphooxymethyl)pyrimidine <=> 4-Amino-5-hydroxymethyl-2-methylpyrimidine diphosphate. ATP + 4-Amino-2-methyl-5-(phosphooxymethyl)pyrimidine <=> ADP + 4-Amino-5-hydroxymethyl-2-methylpyrimidine diphosphate (R04509, EC 2.7.4.7). Catalysed by hydroxymethylpyrimidine/phosphomethylpyrimidine kinase: A4R28_22305.
(8) 4-Amino-5-hydroxymethyl-2-methylpyrimidine diphosphate + 2-(2-Carboxy-4-methylthiazol-5-yl)ethyl phosphate <=> Thiamin monophosphate. 4-Amino-5-hydroxymethyl-2-methylpyrimidine diphosphate + 2-(2-Carboxy-4-methylthiazol-5-yl)ethyl phosphate <=> Thiamin monophosphate + Diphosphate + CO2 (R10712, EC 2.5.1.3). Catalysed by thiamine-phosphate pyrophosphorylase: A4R28_20305, A4R28_22300.
(9) Thiamin monophosphate <=> Thiamin diphosphate. Reaction R00617. No gene is listed for this step.

GABA (gamma-Aminobutyrate) shunt (module M00027, partly present):
(1) L-Glutamate <=> 4-Aminobutanoate. Reaction R00261. No gene is listed for this step.
(2) 4-Aminobutanoate <=> Succinate semialdehyde. 4-Aminobutanoate + 2-Oxoglutarate <=> Succinate semialdehyde + L-Glutamate (R01648, EC 2.6.1.19). Catalysed by 4-aminobutyrate aminotransferase: A4R28_28175. Alternatively: 4-Aminobutanoate + Pyruvate <=> Succinate semialdehyde + L-Alanine (R10178, EC 2.6.1.96). Catalysed by 4-aminobutyrate---pyruvate transaminase: A4R28_00055.
(3) Succinate semialdehyde <=> Succinate. Succinate semialdehyde + NAD+ + H2O <=> Succinate + NADH + H+ (R00713, EC 1.2.1.16). Catalysed by succinate-semialdehyde dehydrogenase / glutarate-semialdehyde dehydrogenase: A4R28_00180, gabD (A4R28_09595), A4R28_21410, A4R28_21565. Alternatively: Succinate semialdehyde + NADP+ + H2O <=> Succinate + NADPH + H+ (R00714, EC 1.2.1.16, 1.2.1.79). Catalysed by succinate-semialdehyde dehydrogenase / glutarate-semialdehyde dehydrogenase: A4R28_00180, gabD, A4R28_21410, A4R28_21565.

Assimilatory sulfate reduction, sulfate => H2S (module M00176, partly present):
(1) Sulfate <=> Adenylyl sulfate. ATP + Sulfate <=> Diphosphate + Adenylyl sulfate (R00529, EC 2.7.7.4). Catalysed by bifunctional enzyme CysN/CysC: A4R28_02315; sulfate adenylyltransferase subunit 2: A4R28_02310.
(2) Adenylyl sulfate <=> 3'-Phosphoadenylyl sulfate. ATP + Adenylyl sulfate <=> ADP + 3'-Phosphoadenylyl sulfate (R00509, EC 2.7.1.25). Catalysed by bifunctional enzyme CysN/CysC: A4R28_02315.
(3) 3'-Phosphoadenylyl sulfate <=> Sulfite. Thioredoxin + 3'-Phosphoadenylyl sulfate <=> Thioredoxin disulfide + Sulfite + Adenosine 3',5'-bisphosphate (R02021, EC 1.8.4.8). Catalysed by phosphoadenosine phosphosulfate reductase: A4R28_18070.
(4) Sulfite <=> Hydrogen sulfide. Hydrogen sulfide + 3 NADP+ + 3 H2O <=> Sulfite + 3 NADPH + 3 H+ (R00858, EC 1.8.1.2). Catalysed by sulfite reductase (NADPH) hemoprotein beta-component: A4R28_18075.

Phenylalanine biosynthesis, chorismate => phenylpyruvate => phenylalanine (module M00024, partly present):
(1) Chorismate <=> Prephenate (R01715, EC 5.4.99.5). Catalysed by chorismate mutase: A4R28_23695.
(2) Prephenate <=> Phenylpyruvate. Prephenate <=> Phenylpyruvate + H2O + CO2 (R01373, EC 4.2.1.51). Catalysed by prephenate dehydratase: A4R28_28075.
(3) Phenylpyruvate <=> L-Phenylalanine. L-Phenylalanine + 2-Oxoglutarate <=> Phenylpyruvate + L-Glutamate (R00694, EC 2.6.1.1, 2.6.1.9). Catalysed by aspartate aminotransferase: A4R28_14755, A4R28_15425, A4R28_17145; aspartate aminotransferase: A4R28_08030; histidinol-phosphate aminotransferase: A4R28_02865, A4R28_14305, A4R28_14635, A4R28_19030, A4R28_21975, A4R28_32015.

Methionine degradation (module M00035, partly present):
(1) L-Methionine <=> S-Adenosyl-L-methionine. Orthophosphate + Diphosphate + S-Adenosyl-L-methionine <=> ATP + L-Methionine + H2O (R00177, EC 2.5.1.6). Catalysed by S-adenosylmethionine synthetase: A4R28_21055, A4R28_28265.
(2) S-Adenosyl-L-methionine <=> S-Adenosyl-L-homocysteine. Reaction R04858. No gene is listed for this step.
(3) S-Adenosyl-L-homocysteine <=> L-Homocysteine. S-Adenosyl-L-homocysteine + H2O <=> Adenosine + L-Homocysteine (R00192, EC 3.13.2.1). Catalysed by adenosylhomocysteinase: A4R28_26055.
(4) L-Serine + L-Homocysteine <=> L-Cystathionine. Reaction R01290 (A4R28_24195), as in step 1 of module M00338.

GABA biosynthesis, prokaryotes, putrescine => GABA (module M00136, partly present):
(1) Putrescine <=> gamma-L-Glutamylputrescine. Reaction R07414. No gene is listed for this step.
(2) gamma-L-Glutamylputrescine <=> gamma-Glutamyl-gamma-aminobutyraldehyde. gamma-L-Glutamylputrescine + H2O + Oxygen <=> gamma-Glutamyl-gamma-aminobutyraldehyde + Ammonia + Hydrogen peroxide (R07415, EC 1.4.3.-). Catalysed by gamma-glutamylputrescine oxidase: A4R28_22965, A4R28_29245.
(3) gamma-Glutamyl-gamma-aminobutyraldehyde <=> 4-(L-gamma-Glutamylamino)butanoate. gamma-Glutamyl-gamma-aminobutyraldehyde + NAD+ + H2O <=> 4-(L-gamma-Glutamylamino)butanoate + NADH + H+ (R07417, EC 1.2.1.99). Catalysed by 4-(gamma-glutamylamino)butanal dehydrogenase: A4R28_14455, A4R28_24955. Alternatively: gamma-Glutamyl-gamma-aminobutyraldehyde + NADP+ + H2O <=> 4-(L-gamma-Glutamylamino)butanoate + NADPH + H+ (R07418, EC 1.2.1.99). Catalysed by 4-(gamma-glutamylamino)butanal dehydrogenase: A4R28_14455, A4R28_24955.
(4) 4-(L-gamma-Glutamylamino)butanoate <=> 4-Aminobutanoate. Reaction R07419. No gene is listed for this step.

CMP-KDO biosynthesis, ribulose-5P => CMP-KDO (module M00063, partly present):
(1) D-Ribulose 5-phosphate <=> D-Arabinose 5-phosphate. D-Arabinose 5-phosphate <=> D-Ribulose 5-phosphate (R01530, EC 5.3.1.13). Catalysed by arabinose-5-phosphate isomerase: A4R28_17250.
(2) D-Arabinose 5-phosphate <=> 3-Deoxy-D-manno-octulosonate 8-phosphate. 3-Deoxy-D-manno-octulosonate 8-phosphate + Orthophosphate <=> Phosphoenolpyruvate + D-Arabinose 5-phosphate + H2O (R03254, EC 2.5.1.55). Catalysed by 2-dehydro-3-deoxyphosphooctonate aldolase (KDO 8-P synthase): A4R28_08155.
(3) 3-Deoxy-D-manno-octulosonate 8-phosphate <=> 3-Deoxy-D-manno-octulosonate. Reaction R03350. No gene is listed for this step.
(4) 3-Deoxy-D-manno-octulosonate <=> CMP-3-deoxy-D-manno-octulosonate. CTP + 3-Deoxy-D-manno-octulosonate <=> Diphosphate + CMP-3-deoxy-D-manno-octulosonate (R03351, EC 2.7.7.38). Catalysed by 3-deoxy-manno-octulosonate cytidylyltransferase (CMP-KDO synthetase): A4R28_28070.

Isoleucine biosynthesis, pyruvate => 2-oxobutanoate (module M00535, partly present):
(1) Pyruvate <=> (R)-2-Methylmalate. Reaction R07399. No gene is listed for this step.
(2) (R)-2-Methylmalate <=> 2-Methylmaleate. (R)-2-Methylmalate <=> 2-Methylmaleate + H2O (R03896, EC 4.2.1.35). Catalysed by 3-isopropylmalate/(R)-2-methylmalate dehydratase large subunit: A4R28_23370; 3-isopropylmalate/(R)-2-methylmalate dehydratase small subunit: A4R28_23765.
(3) 2-Methylmaleate <=> D-erythro-3-Methylmalate. 2-Methylmaleate + H2O <=> D-erythro-3-Methylmalate (R03898, EC 4.2.1.35). Catalysed by 3-isopropylmalate/(R)-2-methylmalate dehydratase large subunit: A4R28_23370; 3-isopropylmalate/(R)-2-methylmalate dehydratase small subunit: A4R28_23765.
(4) D-erythro-3-Methylmalate <=> 2-Oxobutanoate. 2-Oxobutanoate + CO2 + NADH + H+ <=> D-erythro-3-Methylmalate + NAD+ (R00994, EC 1.1.1.85). Catalysed by 3-isopropylmalate dehydrogenase: A4R28_00130, A4R28_23745.

Ketone body biosynthesis, acetyl-CoA => acetoacetate/3-hydroxybutyrate/acetone (module M00088, partly present):
(1) Acetyl-CoA <=> Acetoacetyl-CoA. Reaction R00238 (A4R28_02485, A4R28_20025, A4R28_28575), as in step 28 of module M00087.
(2) Acetoacetyl-CoA + Acetyl-CoA <=> (S)-3-Hydroxy-3-methylglutaryl-CoA. Reaction R01978. No gene is listed for this step.
(3) (S)-3-Hydroxy-3-methylglutaryl-CoA <=> Acetoacetate + Acetyl-CoA. Reaction R01360. No gene is listed for this step.
(4) Acetoacetate <=> (R)-3-Hydroxybutanoate. (R)-3-Hydroxybutanoate + NAD+ <=> Acetoacetate + NADH + H+ (R01361, EC 1.1.1.30). Catalysed by 3-hydroxybutyrate dehydrogenase: A4R28_19390, A4R28_20005.
(5) From the product of step 3: Acetoacetate <=> Acetone. Acetoacetate <=> Acetone + CO2 (R01366, EC 4.1.1.4). Catalysed by acetoacetate decarboxylase: A4R28_19395.

Hydroxyproline degradation, trans-4-hydroxy-L-proline => 2-oxoglutarate (module M00948, partly present):
(1) Hydroxyproline <=> cis-4-Hydroxy-D-proline (R03296, EC 5.1.1.8). Catalysed by 4-hydroxyproline epimerase: A4R28_20505.
(2) cis-4-Hydroxy-D-proline <=> 1-Pyrroline-4-hydroxy-2-carboxylate. Reaction R11428. No gene is listed for this step.
(3) 1-Pyrroline-4-hydroxy-2-carboxylate <=> 2,5-Dioxopentanoate. 1-Pyrroline-4-hydroxy-2-carboxylate + H2O <=> 2,5-Dioxopentanoate + Ammonia (R02280, EC 3.5.4.22). Catalysed by 1-pyrroline-4-hydroxy-2-carboxylate deaminase: A4R28_20515.
(4) 2,5-Dioxopentanoate <=> 2-Oxoglutarate. 2,5-Dioxopentanoate + NADP+ + H2O <=> 2-Oxoglutarate + NADPH + H+ (R00264, EC 1.2.1.3). Catalysed by aldehyde dehydrogenase (NAD+): A4R28_00140, A4R28_13975, A4R28_24900, A4R28_30780.

Thiamine salvage pathway, HMP/HET => TMP (module M00899, partly present):
(1) 5-(2-Hydroxyethyl)-4-methylthiazole <=> 4-Methyl-5-(2-phosphooxyethyl)thiazole. Reaction R04448. No gene is listed for this step.
(2) New starting compound: 4-Amino-5-hydroxymethyl-2-methylpyrimidine <=> 4-Amino-2-methyl-5-(phosphooxymethyl)pyrimidine. ATP + 4-Amino-5-hydroxymethyl-2-methylpyrimidine <=> ADP + 4-Amino-2-methyl-5-(phosphooxymethyl)pyrimidine (R03471, EC 2.7.1.49). Catalysed by hydroxymethylpyrimidine/phosphomethylpyrimidine kinase: A4R28_22305.
(3) 4-Amino-2-methyl-5-(phosphooxymethyl)pyrimidine <=> 4-Amino-5-hydroxymethyl-2-methylpyrimidine diphosphate. Reaction R04509 (A4R28_22305), as in step 7 of module M00895.
(4) 4-Amino-5-hydroxymethyl-2-methylpyrimidine diphosphate + 4-Methyl-5-(2-phosphooxyethyl)thiazole <=> Thiamin monophosphate. 4-Amino-5-hydroxymethyl-2-methylpyrimidine diphosphate + 4-Methyl-5-(2-phosphooxyethyl)thiazole <=> Diphosphate + Thiamin monophosphate (R03223, EC 2.5.1.3). Catalysed by thiamine-phosphate pyrophosphorylase: A4R28_20305, A4R28_22300.

UDP-MurNAc biosynthesis, anhMurNAc => UDP-MurNAc (module M00996, partly present):
(1) 1,6-Anhydro-N-acetyl-beta-muramate <=> N-Acetylmuramic acid 6-phosphate. ATP + 1,6-Anhydro-N-acetyl-beta-muramate + H2O <=> ADP + N-Acetylmuramic acid 6-phosphate (R12755, EC 2.7.1.170). Catalysed by anhydro-N-acetylmuramic acid kinase: A4R28_01175.
(2) N-Acetylmuramic acid 6-phosphate <=> N-Acetylmuramate. Reaction R11785. No gene is listed for this step.
(3) N-Acetylmuramate <=> N-Acetylmuramic acid alpha-1-phosphate. N-Acetylmuramate + ATP <=> N-Acetylmuramic acid alpha-1-phosphate + ADP (R11024, EC 2.7.1.221). Catalysed by N-acetylmuramate 1-kinase: A4R28_26065.
(4) N-Acetylmuramic acid alpha-1-phosphate <=> UDP-N-acetylmuramate. N-Acetylmuramic acid alpha-1-phosphate + UTP <=> UDP-N-acetylmuramate + Diphosphate (R11025, EC 2.7.7.99). Catalysed by N-acetyl-alpha-D-muramate 1-phosphate uridylyltransferase: A4R28_26070.

C10-C20 isoprenoid biosynthesis, bacteria (module M00364, partly present):
(1) Dimethylallyl diphosphate + Isopentenyl diphosphate <=> Geranyl diphosphate. Dimethylallyl diphosphate + Isopentenyl diphosphate <=> Diphosphate + Geranyl diphosphate (R01658, EC 2.5.1.1). Catalysed by farnesyl diphosphate synthase: A4R28_19830.
(2) Geranyl diphosphate + Isopentenyl diphosphate <=> trans,trans-Farnesyl diphosphate. Geranyl diphosphate + Isopentenyl diphosphate <=> Diphosphate + trans,trans-Farnesyl diphosphate (R02003, EC 2.5.1.10). Catalysed by farnesyl diphosphate synthase: A4R28_19830.
(3) trans,trans-Farnesyl diphosphate + Isopentenyl diphosphate <=> Geranylgeranyl diphosphate. Reaction R02061. No gene is listed for this step.

Glycogen degradation, glycogen => glucose-6P (module M00855, partly present):
(1) Starch <=> D-Glucose 1-phosphate. Starch + Orthophosphate <=> Amylose + D-Glucose 1-phosphate (R02111, EC 2.4.1.1). Catalysed by glycogen phosphorylase: A4R28_02360; glycogen debranching enzyme: A4R28_02385.
(2) D-Glucose 1-phosphate <=> D-Glucose 6-phosphate (R08639, EC 5.4.2.2). Catalysed by phosphoglucomutase: A4R28_02380; phosphomannomutase / phosphoglucomutase: A4R28_02450, A4R28_33035.

GDP-DDmanHep biosynthesis, sedoheptulose-7P => GDP-DDmanHep (module M01028, partly present):
(1) Sedoheptulose 7-phosphate <=> D-glycero-alpha-D-manno-Heptose 7-phosphate (R09769, EC 5.3.1.28). Catalysed by D-sedoheptulose 7-phosphate isomerase: A4R28_15475.
(2) D-glycero-alpha-D-manno-Heptose 7-phosphate <=> D-glycero-alpha-D-manno-Heptose 1,7-bisphosphate. Reaction R09770. No gene is listed for this step.
(3) D-glycero-alpha-D-manno-Heptose 1,7-bisphosphate <=> D-glycero-alpha-D-manno-Heptose 1-phosphate. D-glycero-alpha-D-manno-Heptose 1,7-bisphosphate + H2O <=> D-glycero-alpha-D-manno-Heptose 1-phosphate + Orthophosphate (R09771, EC 3.1.3.83). Catalysed by D-glycero-D-manno-heptose 1,7-bisphosphate phosphatase: A4R28_15470.
(4) D-glycero-alpha-D-manno-Heptose 1-phosphate <=> GDP-D-glycero-alpha-D-manno-heptose. Reaction R09772. No gene is listed for this step.

Dimethylsulfoniopropionate (DMSP) degradation, demethylation pathway, DMSP => methanethiol (module M00990, partly present):
(1) S,S-Dimethyl-beta-propiothetin <=> 3-(Methylthio)propanoate. Reaction R10333. No gene is listed for this step.
(2) 3-(Methylthio)propanoate <=> 3-(Methylthio)propanoyl-CoA. ATP + 3-(Methylthio)propanoate + CoA <=> AMP + Diphosphate + 3-(Methylthio)propanoyl-CoA (R10820, EC 6.2.1.44). Catalysed by 3-(methylthio)propionyl---CoA ligase: A4R28_01270, A4R28_02155.
(3) 3-(Methylthio)propanoyl-CoA <=> 3-(Methylthio)acryloyl-CoA. 3-(Methylthio)propanoyl-CoA + Acceptor <=> 3-(Methylthio)acryloyl-CoA + Reduced acceptor (R11130, EC 1.3.99.41). Catalysed by 3-(methylsulfanyl)propanoyl-CoA dehydrogenase: A4R28_01805, A4R28_28565.
(4) 3-(Methylthio)acryloyl-CoA <=> Methanethiol + Acetaldehyde. Reaction R10936. No gene is listed for this step.

Further reactions:
- 3-Hydroxypropionyl-CoA <=> Propenoyl-CoA. 3-Hydroxypropionyl-CoA <=> Propenoyl-CoA + H2O (R03045, EC 4.2.1.17). Catalysed by enoyl-CoA hydratase: A4R28_28395; 3-hydroxyacyl-CoA dehydrogenase / enoyl-CoA hydratase / 3-hydroxybutyryl-CoA epimerase: A4R28_28580.
